Nitrogen metabolism in Amoebophilus asiaticus (strain 5a2)
Subsystem of Path2Models BMID000000141214, a genome-scale metabolic model of Amoebophilus asiaticus (strain 5a2). It holds 4 reactions and 3 genes.
The model assigns no subsystems; reactions are grouped by the KEGG pathway of their KEGG reaction, so a group may be only a fragment of its pathway. Arrows are two-way because the pipeline did not curate directions.

reaction | equation | compartment | EC | gene rule | PMID
L-glutamate:NAD+ oxidoreductase (deaminating) | H2O + NAD(+) + L-glutamate <=> H(+) + NADH(2-) + NH4(+) + 2-oxoglutarate | intracellular | 1.4.1.2, 1.4.1.3, 1.4.1.4 | Aasi_0113 or Aasi_1427 | -
L-Glutamate:NADP+ oxidoreductase (deaminating) | H2O + NADP(+) + L-glutamate <=> H(+) + NH4(+) + 2-oxoglutarate + NADPH | intracellular | 1.4.1.13, 1.4.1.2, 1.4.1.3, 1.4.1.4 | Aasi_0113 or Aasi_1427 | -
L-glutamate:NAD+ oxidoreductase (transaminating) | H(+) + NADH(2-) + 2-oxoglutarate + L-glutamine zwitterion <=> NAD(+) + 2 L-glutamate | intracellular | 1.4.1.14 | Aasi_0113 or Aasi_1427 or Aasi_0901 | -
L-Glutamate:NADP+ oxidoreductase (transaminating) | H(+) + 2-oxoglutarate + L-glutamine zwitterion + NADPH <=> NADP(+) + 2 L-glutamate | intracellular | 1.4.1.13 | Aasi_0113 or Aasi_1427 or Aasi_0901 | -